One subsystem of AGORA2 Enterococcus faecalis Merz96, a genome-scale metabolic model of Enterococcus faecalis Merz96, version 2.01: 4 reactions and 10 genes.

1. CDP-3,6-dideoxy-D-glucose 2-epimerase
   CDP-3,6-dideoxy-D-glucose <=> CDP-3,6-dideoxy-D-mannose  (cytosol)
   Genes: EFGG_RS10370 or WP_002390715.1

2. Glucose-1-Phosphate Thymidylyltransferase, EC 2.7.7.24
   dTTP + D-Glucose 1-phosphate + proton => dTDP-glucose(2-) + Diphosphate  (cytosol)
   Genes: WP_002364387.1 or EFGG_RS15990

3. DTDPglucose 4, 6-Dehydratase, EC 4.2.1.46
   dTDP-glucose(2-) => dTDP-4-dehydro-6-deoxy-alpha-D-glucose(2-) + Water  (cytosol)
   Genes: EFGG_RS16000 or EFGG_RS16075 or WP_002369104.1 or WP_002359895.1

4. ATP:D-ribose-5-phosphate 1-phosphotransferase
   ATP + alpha-D-Ribose 5-phosphate <=> ADP + proton + D-Ribose 1,5-bisphosphate  (cytosol)
   Genes: WP_002356618.1 or EFGG_RS14800

Genes: EFGG_RS10370, WP_002390715.1, WP_002364387.1, EFGG_RS15990, WP_002356618.1, EFGG_RS14800, EFGG_RS16000, EFGG_RS16075, WP_002369104.1, WP_002359895.1

Subsystem: Nucleotide sugar metabolism